# Cardiolipin Biosynthesis CL(18:0/18:2(9Z,12Z)/20:3(11Z,14Z,17Z)/18:4(6Z,9Z,12Z,15Z)) (SMP0650161)

Organism: Rattus norvegicus
Category: Metabolite Pathway / Metabolic

## Summary
Cardiolipin (CL) is an important component of the inner mitochondrial membrane where it constitutes about 20% of the total lipid composition. It is essential for the optimal function of numerous enzymes that are involved in mitochondrial energy metabolism (Wikipedia). Cardiolipin biosynthesis occurs mainly in the mitochondria, but there also exists an alternative synthesis route for CDP-diacylglycerol that takes place in the endoplasmic reticulum. This second route may supplement this pathway. All membrane-localized enzymes are coloured dark green in the image. First, dihydroxyacetone phosphate (or glycerone phosphate) from glycolysis is used by the cytosolic enzyme glycerol-3-phosphate dehydrogenase [NAD(+)] to synthesize sn-glycerol 3-phosphate. Second, the mitochondrial outer membrane enzyme glycerol-3-phosphate acyltransferase esterifies an acyl-group to the sn-1 position of sn-glycerol 3-phosphate to form 1-acyl-sn-glycerol 3-phosphate (lysophosphatidic acid or LPA). Third, the enzyme 1-acyl-sn-glycerol-3-phosphate acyltransferase converts LPA into phosphatidic acid (PA or 1,2-diacyl-sn-glycerol 3-phosphate) by esterifying an acyl-group to the sn-2 position of the glycerol backbone. PA is then transferred to the inner mitochondrial membrane to continue cardiolipin synthesis. Fourth, magnesium-dependent phosphatidate cytidylyltransferase catalyzes the conversion of PA into CDP-diacylglycerol. Fifth, CDP-diacylglycerol--glycerol-3-phosphate 3-phosphatidyltransferase synthesizes phosphatidylglycerophosphate (PGP). Sixth, phosphatidylglycerophosphatase and protein-tyrosine phosphatase dephosphorylates PGP to form phosphatidylglycerol (PG). Last, cardiolipin synthase catalyzes the synthesis of cardiolipin by transferring a phosphatidyl group from a second CDP-diacylglycerol to PG. It requires a divalent metal cation cofactor.